One subsystem of Path2Models BMID000000142706, a genome-scale metabolic model of Lactococcus lactis subsp. lactis (strain CV56): 6 reactions and 3 genes.
The model assigns no subsystems; reactions are grouped by the KEGG pathway of their KEGG reaction, so a group may be only a fragment of its pathway. Arrows are two-way because the pipeline did not curate directions.

1. L-Phenylalanine:2-oxoglutarate aminotransferase, EC 2.6.1.1, 2.6.1.24, 2.6.1.42, 2.6.1.5, 2.6.1.57, 2.6.1.58, 2.6.1.60, 2.6.1.7, 2.6.1.9
   2-oxoglutarate + L-phenylalanine <-> keto-phenylpyruvate + L-glutamate  (intracellular)
   Genes: CVCAS_1170

2. L-phenylalanine:NAD+ oxidoreductase (deaminating), EC 1.4.1.20, 1.4.1.9
   H2O + NAD(+) + L-phenylalanine <-> H(+) + NADH(2-) + NH4(+) + keto-phenylpyruvate  (intracellular)
   Genes: CVCAS_1170

3. acetaldehyde:NAD+ oxidoreductase (CoA-acetylating), EC 1.2.1.10
   H(+) + NADH(2-) + acetyl-CoA(4-) <-> CoA + acetaldehyde + NAD(+)  (intracellular)
   Genes: CVCAS_2184

4. 2-phenylacetamide amidohydrolase, EC 3.5.1.4
   H(+) + H2O + 2-phenylacetamide <-> H(+) + NH4(+) + phenylacetate  (intracellular)
   Genes: CVCAS_0144

5. L-Phenylalanine:oxygen oxidoreductase (deaminating), EC 1.4.3.2
   H2O + dioxygen + L-phenylalanine <-> NH4(+) + keto-phenylpyruvate + hydrogen peroxide  (intracellular)
   Genes: CVCAS_1170

6. L-phenylalanine:pyruvate aminotransferase, EC 2.6.1.58
   pyruvate + L-phenylalanine <-> keto-phenylpyruvate + L-alanine zwitterion  (intracellular)
   Genes: CVCAS_1170

Genes: CVCAS_1170, CVCAS_0144, CVCAS_2184

Subsystem: Phenylalanine metabolism